A KEGG organism pathway
Organism: Agromyces protaetiae (Prokaryotes > Bacteria > Actinomycetota > Agromyces)
Derived from the reference map by orthology, which does not show that the pathway is active here.
Only part of this genome's gene assignments is listed here. (part 6 of 6)

Further reactions
  (S)-4-Hydroxymandelonitrile <=> Dhurrin. Dhurrin + H2O <=> (S)-4-Hydroxymandelonitrile + beta-D-Glucose (R10035, EC 3.2.1.21). Catalysed by beta-glucosidase: ET445_04470, ET445_06805; beta-glucosidase: ET445_01225, ET445_10975.
  Galactosylceramide <=> Sulfatide. Sulfatide + H2O <=> Galactosylceramide + Sulfate (R04856, EC 3.1.6.1). Catalysed by arylsulfatase: ET445_02315.
  Reduced FMN <=> FMN. Reduced FMN + NADP+ <=> FMN + NADPH + H+ (R05706, EC 1.5.1.38). Catalysed by FMN reductase: msuE, ET445_01665, ET445_14495.
  Molybdoenzyme molybdenum cofactor <=> Cytidylyl molybdenum cofactor. Molybdoenzyme molybdenum cofactor + CTP <=> Cytidylyl molybdenum cofactor + Diphosphate (R11582, EC 2.7.7.76). Catalysed by molybdenum cofactor cytidylyltransferase: ET445_02370.
  5-Oxoproline <=> L-Glutamate. ATP + 5-Oxoproline + 2 H2O <=> ADP + Orthophosphate + L-Glutamate (R00251, EC 3.5.2.9). Catalysed by 5-oxoprolinase (ATP-hydrolysing) subunit A: ET445_06930.
  Propanoate <=> Propanoyl-CoA. ATP + Propanoate + CoA <=> AMP + Diphosphate + Propanoyl-CoA (R00925, EC 6.2.1.1). Catalysed by acetyl-CoA synthetase: acs.
  Propanoate <=> Propanoyl phosphate. ATP + Propanoate <=> ADP + Propanoyl phosphate (R01353, EC 2.7.2.1). Catalysed by acetate kinase: ET445_16815.
  D-Tagatose 6-phosphate <=> D-Tagatose 1,6-bisphosphate. D-Tagatose 6-phosphate + ATP <=> D-Tagatose 1,6-bisphosphate + ADP (R03236, EC 2.7.1.11). Catalysed by ATP-dependent phosphofructokinase / diphosphate-dependent phosphofructokinase: ET445_14725.
  myo-Inositol 4-phosphate <=> myo-Inositol. myo-Inositol 4-phosphate + H2O <=> myo-Inositol + Orthophosphate (R01186, EC 3.1.3.25). Catalysed by myo-inositol-1(or 4)-monophosphatase: ET445_01785.
  Glycerone <=> Glycerone phosphate. Phosphoenolpyruvate + Glycerone <=> Pyruvate + Glycerone phosphate (R01012, EC 2.7.1.121). Catalysed by phosphoenolpyruvate---glycerone phosphotransferase subunit DhaK: dhaK (ET445_11425), dhaK (ET445_12650); phosphoenolpyruvate---glycerone phosphotransferase subunit DhaL: dhaL (ET445_11420), dhaL (ET445_12645); phosphoenolpyruvate---glycerone phosphotransferase subunit DhaM: ET445_12640.
  Agmatine <=> N-Carbamoylputrescine. Agmatine + H2O <=> N-Carbamoylputrescine + Ammonia (R01416, EC 3.5.3.12). Catalysed by agmatine deiminase: ET445_05985.
  Putrescine <=> 4-Aminobutyraldehyde. Putrescine + Oxygen + H2O <=> 4-Aminobutyraldehyde + Ammonia + Hydrogen peroxide (R01151, EC 1.4.3.10). Catalysed by putrescine oxidase: ET445_01560.
  4-Aminobutyraldehyde <=> 4-Aminobutanoate. 4-Aminobutyraldehyde + NADP+ + H2O <=> 4-Aminobutanoate + NADPH + H+ (R01986, EC 1.2.1.3). Catalysed by aldehyde dehydrogenase (NAD+): ET445_14775.
  4-Aminobutyraldehyde <=> 4-Aminobutanoate. 4-Aminobutyraldehyde + NAD+ + H2O <=> 4-Aminobutanoate + NADH + H+ (R02549, EC 1.2.1.3). Catalysed by aldehyde dehydrogenase (NAD+): ET445_14775.
  Putrescine <=> N-Acetylputrescine. Acetyl-CoA + Putrescine <=> CoA + N-Acetylputrescine (R01154, EC 2.3.1.57). Catalysed by diamine N-acetyltransferase: ET445_07685.
  3,4-Dihydroxymandelaldehyde <=> 3,4-Dihydroxyphenylethyleneglycol. 3,4-Dihydroxyphenylethyleneglycol + NAD+ <=> 3,4-Dihydroxymandelaldehyde + NADH + H+ (R04880, EC 1.1.1.1). Catalysed by alcohol dehydrogenase, propanol-preferring: ET445_06525, ET445_13640.
  L-Glutamate 5-semialdehyde <=> L-Glutamate. L-Glutamate 5-semialdehyde + NAD+ + H2O <=> L-Glutamate + NADH + H+ (R00245, EC 1.2.1.88). Catalysed by RHH-type transcriptional regulator, proline utilization regulon repressor / proline dehydrogenase / delta 1-pyrroline-5-carboxylate dehydrogenase: ET445_02775.
  Lactose <=> alpha-D-Glucose + D-Galactose. Lactose + H2O <=> alpha-D-Glucose + D-Galactose (R01678, EC 3.2.1.23). Catalysed by beta-galactosidase: ET445_00430.
  sn-Glycerol 3-phosphate <=> Glycerol. sn-Glycerol 3-phosphate + H2O <=> Glycerol + Orthophosphate (R00841, EC 3.1.3.21). Catalysed by glycerol-1-phosphatase: ET445_14040.
  sn-Glycerol 3-phosphate <=> Glycerone phosphate. sn-Glycerol 3-phosphate + NAD+ <=> Glycerone phosphate + NADH + H+ (R00842, EC 1.1.1.94). Catalysed by glycerol-3-phosphate dehydrogenase (NAD(P)+): ET445_10860.
  sn-Glycerol 3-phosphate <=> Glycerone phosphate. sn-Glycerol 3-phosphate + NADP+ <=> Glycerone phosphate + NADPH + H+ (R00844, EC 1.1.1.94). Catalysed by glycerol-3-phosphate dehydrogenase (NAD(P)+): ET445_10860.
  sn-Glycerol 3-phosphate <=> Glycerol. ATP + Glycerol <=> ADP + sn-Glycerol 3-phosphate (R00847, EC 2.7.1.30). Catalysed by glycerol kinase: glpK (ET445_12660).
  sn-Glycerol 3-phosphate <=> Glycerone phosphate. sn-Glycerol 3-phosphate + FAD <=> Glycerone phosphate + FADH2 (R00848, EC 1.1.5.3). Catalysed by glycerol-3-phosphate dehydrogenase: ET445_16125.
  1,2-Diacyl-sn-glycerol <=> Phosphatidate. ATP + 1,2-Diacyl-sn-glycerol <=> ADP + Phosphatidate (R02240, EC 2.7.1.107). Catalysed by diacylglycerol kinase (ATP): ET445_02435, ET445_10775.
  N-Acetyl-D-glucosamine 6-phosphate <=> D-Glucosamine 6-phosphate. N-Acetyl-D-glucosamine 6-phosphate + H2O <=> D-Glucosamine 6-phosphate + Acetate (R02059, EC 3.5.1.25). Catalysed by N-acetylglucosamine-6-phosphate deacetylase: nagA (ET445_07765).
  N-Acetyl-D-glucosamine 6-phosphate <=> N-Acetylmuramic acid 6-phosphate. (R)-Lactate + N-Acetyl-D-glucosamine 6-phosphate <=> N-Acetylmuramic acid 6-phosphate + H2O (R08555, EC 4.2.1.126). Catalysed by N-acetylmuramic acid 6-phosphate etherase: murQ (ET445_06355).
  Globotriaosylceramide <=> Globoside. H2O + Globoside <=> N-Acetyl-D-galactosamine + Globotriaosylceramide (R05963, EC 3.2.1.52). Catalysed by hexosaminidase: ET445_01240, ET445_02100, ET445_07810, ET445_07815.
  GM3 <=> GM2. GM2 + H2O <=> GM3 + N-Acetyl-D-galactosamine (R06004, EC 3.2.1.52). Catalysed by hexosaminidase: ET445_01240, ET445_02100, ET445_07810, ET445_07815.
  CDP-diacylglycerol <=> Phosphatidylglycerophosphate. CDP-diacylglycerol + sn-Glycerol 3-phosphate <=> CMP + Phosphatidylglycerophosphate (R01801, EC 2.7.8.5). Catalysed by CDP-diacylglycerol---glycerol-3-phosphate 3-phosphatidyltransferase: pgsA (ET445_14290).
  CDP-diacylglycerol + Phosphatidylglycerol <=> Cardiolipin. Phosphatidylglycerol + CDP-diacylglycerol <=> Cardiolipin + CMP (R02030, EC 2.7.8.41). Catalysed by cardiolipin synthase (CMP-forming): ET445_13525.
  Cardiolipin <=> Phosphatidylglycerol. 2 Phosphatidylglycerol <=> Cardiolipin + Glycerol (R07390, EC 2.7.8.-). Catalysed by cardiolipin synthase A/B: cls (ET445_06740).
  D-Glucose 6-phosphate <=> D-Glucose. ATP + D-Glucose <=> ADP + D-Glucose 6-phosphate (R00299, EC 2.7.1.2). Catalysed by glucokinase: ET445_07720, ET445_07785, ET445_13480.
  D-Glucose 6-phosphate <=> D-Fructose 6-phosphate (R00771, EC 5.3.1.9). Catalysed by glucose-6-phosphate isomerase: ET445_05355, ET445_12020; glucose-6-phosphate isomerase, archaeal: ET445_10640.
  Lactosylceramide <=> Glucosylceramide. Lactosylceramide + H2O <=> Glucosylceramide + D-Galactose (R03355, EC 3.2.1.23). Catalysed by beta-galactosidase: ET445_00430.
  Lactosylceramide sulfate <=> Gangliotriaosylceramide-II3 sulfate. Gangliotriaosylceramide-II3 sulfate + H2O <=> Lactosylceramide sulfate + N-Acetyl-D-galactosamine (R12963, EC 3.2.1.52). Catalysed by hexosaminidase: ET445_01240, ET445_02100, ET445_07810, ET445_07815.
  Cys-Gly <=> Glycine + L-Cysteine. Cys-Gly + H2O <=> L-Cysteine + Glycine (R00899, EC 3.4.11.1, 3.4.11.2). Catalysed by leucyl aminopeptidase: ET445_03250, ET445_12765; aminopeptidase N: pepN (ET445_11330), pepN (ET445_11355).
  R-S-Cysteinylglycine <=> S-Substituted L-cysteine. R-S-Cysteinylglycine + H2O <=> S-Substituted L-cysteine + Glycine (R04951, EC 3.4.11.1, 3.4.11.2). Catalysed by leucyl aminopeptidase: ET445_03250, ET445_12765; aminopeptidase N: pepN.
  Glutathione disulfide <=> Glutathione. Hydrogen peroxide + 2 Glutathione <=> Glutathione disulfide + 2 H2O (R00274, EC 1.11.1.9). Catalysed by glutathione peroxidase: ET445_03270.
  L-Fucose <=> L-Fucono-1,5-lactone. L-Fucose + NAD+ <=> L-Fucono-1,5-lactone + NADH + H+ (R08926, EC 1.1.1.122). Catalysed by D-threo-aldose 1-dehydrogenase: ET445_14665.
  L-Fucono-1,5-lactone <=> L-Fuconate. L-Fucono-1,5-lactone + H2O <=> L-Fuconate (R10689, EC 3.1.1.120). Catalysed by L-fucono-1,5-lactonase: ET445_14660.
  Peptide <=> L-Proline. Peptide + H2O <=> L-Proline + Peptide (R00135, EC 3.4.11.5). Catalysed by proline iminopeptidase: pip (ET445_06490).
  (R)-Malate <=> Pyruvate. (R)-Malate + NAD+ <=> Pyruvate + CO2 + NADH + H+ (R00215, EC 1.1.1.83). Catalysed by tartrate dehydrogenase/decarboxylase / D-malate dehydrogenase: ET445_08780.
  4-Hydroxy-2-oxoglutarate <=> Glyoxylate. 4-Hydroxy-2-oxoglutarate <=> Pyruvate + Glyoxylate (R00470, EC 4.1.3.42). Catalysed by 2-dehydro-3-deoxyphosphogluconate aldolase / (4S)-4-hydroxy-2-oxoglutarate aldolase: ET445_08200, ET445_10670.
  ITP <=> IMP. ITP + H2O <=> IMP + Diphosphate (R00720, EC 3.6.1.66). Catalysed by XTP/dITP diphosphohydrolase: rdgB.
  ITP <=> IDP. ATP + IDP <=> ADP + ITP (R00722, EC 2.7.4.6). Catalysed by nucleoside-diphosphate kinase: ET445_12135.
  Ethanol <=> Acetaldehyde. Ethanol + NAD+ <=> Acetaldehyde + NADH + H+ (R00754, EC 1.1.1.1). Catalysed by alcohol dehydrogenase, propanol-preferring: ET445_06525, ET445_13640.
  Dolichyl phosphate D-mannose <=> GDP-mannose + Dolichyl phosphate. GDP-mannose + Dolichyl phosphate <=> GDP + Dolichyl phosphate D-mannose (R01009, EC 2.4.1.83). Catalysed by dolichol-phosphate mannosyltransferase: ET445_12450.
  D-Ribose <=> D-Ribose 5-phosphate. ATP + D-Ribose <=> ADP + D-Ribose 5-phosphate (R01051, EC 2.7.1.15). Catalysed by ribokinase: ET445_01685, ET445_02570.
  O-Acetyl-L-homoserine <=> L-Homocysteine. O-Acetyl-L-homoserine + Hydrogen sulfide <=> L-Homocysteine + Acetate (R01287, EC 2.5.1.49). Catalysed by O-acetylhomoserine (thiol)-lyase: ET445_04315, ET445_08520.
  1,4-beta-D-Xylan <=> D-Xylose. D-Xylose + 1,4-beta-D-Xylan <=> 1,4-beta-D-Xylan + H2O (R01433, EC 3.2.1.37). Catalysed by xylan 1,4-beta-xylosidase: ET445_02075.
  D-Xylose <=> D-Xylulose (R01432, EC 5.3.1.5). Catalysed by xylose isomerase: ET445_17005.
  D-Xylose <=> Xylitol. Xylitol + Oxygen <=> D-Xylose + Hydrogen peroxide (R07152, EC 1.1.3.41). Catalysed by alditol oxidase: ET445_16960.
  Deoxycytidine <=> dCMP. dCMP + H2O <=> Deoxycytidine + Orthophosphate (R01664, EC 3.1.3.5). Catalysed by 5'-nucleotidase: ET445_10420; 5'-nucleotidase: ET445_05095.
  Pyridoxal <=> Pyridoxine. Pyridoxine + NADP+ <=> Pyridoxal + NADPH + H+ (R01708, EC 1.1.1.65). Catalysed by pyridoxine 4-dehydrogenase: ET445_00225.
  O-Acetyl-L-homoserine <=> L-Homoserine. Acetyl-CoA + L-Homoserine <=> CoA + O-Acetyl-L-homoserine (R01776, EC 2.3.1.31). Catalysed by homoserine O-acetyltransferase/O-succinyltransferase: ET445_15415.
  O-Acetyl-L-homoserine <=> L-Homocysteine. O-Acetyl-L-homoserine + Thiosulfate + Thioredoxin + H+ <=> L-Homocysteine + Sulfite + Thioredoxin disulfide + Acetate (R02026). Catalysed by cystathionine gamma-synthase: ET445_00115, ET445_00880; O-acetylhomoserine (thiol)-lyase: ET445_04315, ET445_08520.
  Imidazole-4-acetaldehyde <=> Imidazole-4-acetate. Imidazole-4-acetaldehyde + NAD+ + H2O <=> Imidazole-4-acetate + NADH + H+ (R04065, EC 1.2.1.3). Catalysed by aldehyde dehydrogenase (NAD+): ET445_14775.
  Nicotinamide-beta-riboside <=> Nicotinamide D-ribonucleotide. Nicotinamide D-ribonucleotide + H2O <=> Nicotinamide-beta-riboside + Orthophosphate (R02323, EC 3.1.3.5). Catalysed by 5'-nucleotidase: ET445_10420; 5'-nucleotidase: ET445_05095.
  Nicotinamide D-ribonucleotide <=> NAD+. NAD+ + H2O <=> AMP + Nicotinamide D-ribonucleotide (R00103, EC 3.6.1.22). Catalysed by NAD+ diphosphatase: ET445_09820.
  Nicotinamide D-ribonucleotide <=> NAD+. ATP + Nicotinamide D-ribonucleotide <=> Diphosphate + NAD+ (R00137, EC 2.7.7.1, 2.7.7.18). Catalysed by nicotinate-nucleotide adenylyltransferase: ET445_12185; HTH-type transcriptional regulator, transcriptional repressor of NAD biosynthesis genes: ET445_08545.
  Nicotinamide D-ribonucleotide <=> Nicotinate D-ribonucleotide. Nicotinamide D-ribonucleotide + H2O <=> Nicotinate D-ribonucleotide + Ammonia (R02322, EC 3.5.1.42). Catalysed by nicotinamide-nucleotide amidase: ET445_14285.
  Nicotinamide-beta-riboside <=> Nicotinamide D-ribonucleotide. ATP + Nicotinamide-beta-riboside <=> ADP + Nicotinamide D-ribonucleotide (R02324, EC 2.7.1.22). Catalysed by HTH-type transcriptional regulator, transcriptional repressor of NAD biosynthesis genes: ET445_08545.
  2,4-Diketo-3-deoxy-L-fuconate <=> (S)-Lactate. 2,4-Diketo-3-deoxy-L-fuconate + H2O <=> (S)-Lactate + Pyruvate (R10691, EC 3.7.1.26). Catalysed by 2,4-didehydro-3-deoxy-L-rhamnonate hydrolase: ET445_14675.
  Deoxycytidine <=> Deoxyuridine. Deoxycytidine + H2O <=> Deoxyuridine + Ammonia (R02485, EC 3.5.4.5). Catalysed by cytidine deaminase: ET445_16040.
  Deoxyuridine <=> dUMP. ATP + Deoxyuridine <=> ADP + dUMP (R02099, EC 2.7.1.21). Catalysed by thymidine kinase: ET445_16645.
  Deoxyuridine <=> dUMP. dUMP + H2O <=> Deoxyuridine + Orthophosphate (R02102, EC 3.1.3.5). Catalysed by 5'-nucleotidase: ET445_10420; 5'-nucleotidase: ET445_05095.
  Deoxyuridine <=> Uracil. Deoxyuridine + Orthophosphate <=> Uracil + 2-Deoxy-D-ribose 1-phosphate (R02484, EC 2.4.2.4). Catalysed by thymidine phosphorylase: ET445_16035.
  Mannitol <=> D-Mannitol 1-phosphate. Protein N(pi)-phospho-L-histidine + Mannitol <=> Protein histidine + D-Mannitol 1-phosphate (R02704, EC 2.7.1.197). Catalysed by mannitol PTS system EIIA component: ET445_07275; mannitol PTS system EIICBA or EIICB component: ET445_07270.
  beta-D-Fructose 6-phosphate <=> alpha-D-Glucose 6-phosphate. alpha-D-Glucose 6-phosphate <=> beta-D-Fructose 6-phosphate (R02740, EC 5.3.1.9). Catalysed by glucose-6-phosphate isomerase: ET445_05355, ET445_12020; glucose-6-phosphate isomerase, archaeal: ET445_10640.
  2-Deoxy-D-ribose 5-phosphate <=> D-Glyceraldehyde 3-phosphate. 2-Deoxy-D-ribose 5-phosphate <=> D-Glyceraldehyde 3-phosphate + Acetaldehyde (R01066, EC 4.1.2.4). Catalysed by deoxyribose-phosphate aldolase: deoC (ET445_14780).
  2-Deoxy-D-ribose 5-phosphate <=> Deoxyribose. 2-Deoxy-D-ribose 5-phosphate + ADP <=> Deoxyribose + ATP (R02750, EC 2.7.1.15). Catalysed by ribokinase: ET445_01685, ET445_02570.
  3-Oxoacyl-[acyl-carrier protein] <=> (3R)-3-Hydroxyacyl-[acyl-carrier protein]. (3R)-3-Hydroxyacyl-[acyl-carrier protein] + NADP+ <=> 3-Oxoacyl-[acyl-carrier protein] + NADPH + H+ (R02767, EC 1.1.1.100). Catalysed by 3-oxoacyl-[acyl-carrier protein] reductase: ET445_04825, ET445_05750, ET445_08790, ET445_08830, ET445_12295, ET445_12545.
  UDP-N-acetylmuramoyl-L-alanine <=> UDP-N-acetylmuramoyl-L-alanyl-D-glutamate. ATP + UDP-N-acetylmuramoyl-L-alanine + D-Glutamate <=> ADP + Orthophosphate + UDP-N-acetylmuramoyl-L-alanyl-D-glutamate (R02783, EC 6.3.2.9). Catalysed by UDP-N-acetylmuramoylalanine--D-glutamate ligase: ET445_13405.
  UDP-N-acetylmuramoyl-L-alanyl-gamma-D-glutamyl-L-lysine <=> UDPMurNAc(oyl-L-Ala-D-gamma-Glu-L-Lys-D-Ala-D-Ala). ATP + UDP-N-acetylmuramoyl-L-alanyl-gamma-D-glutamyl-L-lysine + D-Alanyl-D-alanine <=> ADP + Orthophosphate + UDPMurNAc(oyl-L-Ala-D-gamma-Glu-L-Lys-D-Ala-D-Ala) (R04573, EC 6.3.2.10). Catalysed by UDP-N-acetylmuramoyl-tripeptide--D-alanyl-D-alanine ligase: ET445_13415.
  UDPMurNAc(oyl-L-Ala-D-gamma-Glu-L-Lys-D-Ala-D-Ala) <=> MurAc(oyl-L-Ala-D-gamma-Glu-L-Lys-D-Ala-D-Ala)-diphospho-undecaprenol. UDPMurNAc(oyl-L-Ala-D-gamma-Glu-L-Lys-D-Ala-D-Ala) + di-trans,poly-cis-Undecaprenyl phosphate <=> UMP + MurAc(oyl-L-Ala-D-gamma-Glu-L-Lys-D-Ala-D-Ala)-diphospho-undecaprenol (R05629, EC 2.7.8.13). Catalysed by phospho-N-acetylmuramoyl-pentapeptide-transferase: ET445_13410.
  MurAc(oyl-L-Ala-D-gamma-Glu-L-Lys-D-Ala-D-Ala)-diphospho-undecaprenol <=> Undecaprenyl-diphospho-N-acetylmuramoyl-(N-acetylglucosamine)-L-alanyl-gamma-D-glutamyl-L-lysyl-D-alanyl-D-alanine. MurAc(oyl-L-Ala-D-gamma-Glu-L-Lys-D-Ala-D-Ala)-diphospho-undecaprenol + UDP-N-acetyl-alpha-D-glucosamine <=> Undecaprenyl-diphospho-N-acetylmuramoyl-(N-acetylglucosamine)-L-alanyl-gamma-D-glutamyl-L-lysyl-D-alanyl-D-alanine + UDP (R05662, EC 2.4.1.227). Catalysed by UDP-N-acetylglucosamine--N-acetylmuramyl-(pentapeptide) pyrophosphoryl-undecaprenol N-acetylglucosamine transferase: ET445_13395, ET445_16420.
  Undecaprenyl-diphospho-N-acetylmuramoyl-(N-acetylglucosamine)-L-alanyl-gamma-D-glutamyl-L-lysyl-D-alanyl-D-alanine <=> Undecaprenyl-diphospho-N-acetylmuramoyl-(N-acetylglucosamine)-L-alanyl-D-isoglutaminyl-L-lysyl-D-alanyl-D-alanine. ATP + Undecaprenyl-diphospho-N-acetylmuramoyl-(N-acetylglucosamine)-L-alanyl-gamma-D-glutamyl-L-lysyl-D-alanyl-D-alanine + Ammonia <=> ADP + Orthophosphate + Undecaprenyl-diphospho-N-acetylmuramoyl-(N-acetylglucosamine)-L-alanyl-D-isoglutaminyl-L-lysyl-D-alanyl-D-alanine (R05030, EC 6.3.5.13). Catalysed by lipid II isoglutaminyl synthase (glutamine-hydrolysing): ET445_12750.
  XTP <=> Xanthosine 5'-phosphate. XTP + H2O <=> Xanthosine 5'-phosphate + Diphosphate (R02720, EC 3.6.1.66). Catalysed by XTP/dITP diphosphohydrolase: rdgB.
  Pantetheine <=> Pantetheine 4'-phosphate. ATP + Pantetheine <=> ADP + Pantetheine 4'-phosphate (R02971, EC 2.7.1.33). Catalysed by type I pantothenate kinase: ET445_07345.
  O-Acetyl-L-homoserine <=> L-Cystathionine. O-Acetyl-L-homoserine + L-Cysteine <=> L-Cystathionine + Acetate (R03217, EC 2.5.1.48). Catalysed by cystathionine gamma-synthase: ET445_00115, ET445_00880.
  4-Trimethylammoniobutanal <=> 4-Trimethylammoniobutanoate. 4-Trimethylammoniobutanal + NAD+ + H2O <=> 4-Trimethylammoniobutanoate + NADH + H+ (R03283, EC 1.2.1.3). Catalysed by aldehyde dehydrogenase (NAD+): ET445_14775.
  Carbamate <=> Carbamoyl phosphate. ATP + Carbamate <=> ADP + Carbamoyl phosphate (R01395, EC 6.3.5.5). Catalysed by carbamoyl-phosphate synthase small subunit: carA.
  D-Allose 6-phosphate <=> D-Allulose 6-phosphate (R09030, EC 5.3.1.6). Catalysed by ribose 5-phosphate isomerase B: ET445_11365.
  L-Selenocysteine <=> L-Alanine + Hydrogen selenide. L-Selenocysteine + Reduced acceptor <=> Hydrogen selenide + L-Alanine + Acceptor (R03599, EC 4.4.1.16). Catalysed by cysteine desulfurase / selenocysteine lyase: sufS (ET445_02905).
  2-Dehydro-3-deoxy-L-fuconate <=> L-Fuconate. L-Fuconate <=> 2-Dehydro-3-deoxy-L-fuconate + H2O (R03688, EC 4.2.1.68). Catalysed by L-fuconate dehydratase: ET445_14670.
  Glutaminyl-tRNA <=> L-Glutamyl-tRNA(Gln). Glutaminyl-tRNA + L-Glutamate + Orthophosphate + ADP <=> L-Glutamyl-tRNA(Gln) + L-Glutamine + ATP + H2O (R03905, EC 6.3.5.7). Catalysed by aspartyl-tRNA(Asn)/glutamyl-tRNA(Gln) amidotransferase subunit A: gatA (ET445_11180); aspartyl-tRNA(Asn)/glutamyl-tRNA(Gln) amidotransferase subunit B: gatB (ET445_11185); aspartyl-tRNA(Asn)/glutamyl-tRNA(Gln) amidotransferase subunit C: gatC (ET445_11175).
  Globoside <=> alpha-D-Galactosyl-(1->4)-beta-D-galactosyl-(1->4)-beta-D-glucosyl-(1<->1)-ceramide. alpha-D-Galactosyl-(1->4)-beta-D-galactosyl-(1->4)-beta-D-glucosyl-(1<->1)-ceramide + N-Acetyl-D-galactosamine <=> Globoside + H2O (R04184, EC 3.2.1.52). Catalysed by hexosaminidase: ET445_01240, ET445_02100, ET445_07810, ET445_07815.
  (2S,3S)-3-Hydroxy-2-methylbutanoyl-CoA <=> 2-Methylacetoacetyl-CoA. (2S,3S)-3-Hydroxy-2-methylbutanoyl-CoA + NAD+ <=> 2-Methylacetoacetyl-CoA + NADH + H+ (R04203, EC 1.1.1.35). Catalysed by 3-hydroxyacyl-CoA dehydrogenase: ET445_06035.
  2-Methylbut-2-enoyl-CoA <=> (S)-2-Methylbutanoyl-CoA. (S)-2-Methylbutanoyl-CoA + Acceptor <=> 2-Methylbut-2-enoyl-CoA + Reduced acceptor (R03172, EC 1.3.8.5, 1.3.8.7). Catalysed by acyl-CoA dehydrogenase: ET445_01315; short-chain 2-methylacyl-CoA dehydrogenase: ET445_14410.
  4-Hydroxyphenylethanol <=> 4-Hydroxyphenylacetaldehyde. 4-Hydroxyphenylethanol + NAD+ <=> 4-Hydroxyphenylacetaldehyde + NADH + H+ (R04304, EC 1.1.1.90). Catalysed by aryl-alcohol dehydrogenase: ET445_13710.
  O-1-Alk-1-enyl-2-acyl-sn-glycero-3-phosphoethanolamine <=> 1-Alkenyl-2-acylglycerol. O-1-Alk-1-enyl-2-acyl-sn-glycero-3-phosphoethanolamine + H2O <=> 1-Alkenyl-2-acylglycerol + Ethanolamine phosphate (R07381, EC 3.1.4.3). Catalysed by phospholipase C: ET445_11170.
  N-Acetyl-D-galactosaminyl-(N-acetylneuraminyl)-D-galactosyl-D-glucosylceramide <=> GM3. N-Acetyl-D-galactosaminyl-(N-acetylneuraminyl)-D-galactosyl-D-glucosylceramide + H2O <=> GM3 + N-Acetyl-D-galactosamine (R04586, EC 3.2.1.52). Catalysed by hexosaminidase: ET445_01240, ET445_02100, ET445_07810, ET445_07815.
  Phenylpropanoate <=> cis-3-(Carboxy-ethyl)-3,5-cyclo-hexadiene-1,2-diol. Phenylpropanoate + Oxygen + NADH + H+ <=> cis-3-(Carboxy-ethyl)-3,5-cyclo-hexadiene-1,2-diol + NAD+ (R06782, EC 1.14.12.19). Catalysed by 3-phenylpropionate/trans-cinnamate dioxygenase ferredoxin reductase component: ET445_08125.
  5-Hydroxyindoleacetaldehyde <=> 5-Hydroxyindoleacetate. 5-Hydroxyindoleacetaldehyde + NAD+ + H2O <=> 5-Hydroxyindoleacetate + H+ + NADH (R04903, EC 1.2.1.3). Catalysed by aldehyde dehydrogenase (NAD+): ET445_14775.
  L-Selenocysteine <=> L-Selenocystathionine. O-Phosphorylhomoserine + L-Selenocysteine <=> L-Selenocystathionine + Orthophosphate (R04944, EC 2.5.1.48). Catalysed by cystathionine gamma-synthase: ET445_00115, ET445_00880.
  L-Selenocystathionine <=> Selenohomocysteine. L-Selenocystathionine + H2O <=> Selenohomocysteine + Ammonia + Pyruvate (R04941, EC 4.4.1.13). Catalysed by cysteine-S-conjugate beta-lyase: ET445_07450.
  Selenohomocysteine <=> L-Selenomethionine. Selenohomocysteine + 5-Methyltetrahydropteroyltri-L-glutamate <=> L-Selenomethionine + Tetrahydropteroyltri-L-glutamate (R09365, EC 2.1.1.13, 2.1.1.14). Catalysed by 5-methyltetrahydrofolate--homocysteine methyltransferase: ET445_01910; 5-methyltetrahydropteroyltriglutamate--homocysteine methyltransferase: metE.
  L-Selenocysteine <=> L-Selenocystathionine. O-Succinyl-L-homoserine + L-Selenocysteine <=> L-Selenocystathionine + Succinate (R04946, EC 2.5.1.48). Catalysed by cystathionine gamma-synthase: ET445_00115, ET445_00880.
  GA2 <=> Lactosylceramide. GA2 + H2O <=> Lactosylceramide + N-Acetyl-D-galactosamine (R03492, EC 3.2.1.52). Catalysed by hexosaminidase: ET445_01240, ET445_02100, ET445_07810, ET445_07815.
  trans-3-Chloroacrylic acid <=> trans-3-Chloroallyl aldehyde. trans-3-Chloroallyl aldehyde + H2O <=> trans-3-Chloroacrylic acid + 2 H+ (R05237, EC 1.2.1.3). Catalysed by aldehyde dehydrogenase (NAD+): ET445_14775.
  trans-3-Chloroallyl aldehyde <=> trans-3-Chloro-2-propene-1-ol. trans-3-Chloro-2-propene-1-ol + NAD+ <=> trans-3-Chloroallyl aldehyde + NADH + H+ (R05233, EC 1.1.1.1). Catalysed by alcohol dehydrogenase, propanol-preferring: ET445_06525, ET445_13640.
  cis-3-Chloroacrylic acid <=> cis-3-Chloroallyl aldehyde. cis-3-Chloroallyl aldehyde + H2O <=> cis-3-Chloroacrylic acid + 2 H+ (R05238, EC 1.2.1.3). Catalysed by aldehyde dehydrogenase (NAD+): ET445_14775.
  cis-3-Chloroallyl aldehyde <=> cis-3-Chloro-2-propene-1-ol. cis-3-Chloro-2-propene-1-ol + NAD+ <=> cis-3-Chloroallyl aldehyde + NADH + H+ (R05234, EC 1.1.1.1). Catalysed by alcohol dehydrogenase, propanol-preferring: ET445_06525, ET445_13640.
  Chloroacetic acid <=> Chloroacetaldehyde. Chloroacetaldehyde + NAD+ + H2O <=> Chloroacetic acid + NADH + H+ (R05286, EC 1.2.1.3). Catalysed by aldehyde dehydrogenase (NAD+): ET445_14775.
  cis-2-Chloro-4-carboxymethylenebut-2-en-1,4-olide <=> 2-Chloromaleylacetate. cis-2-Chloro-4-carboxymethylenebut-2-en-1,4-olide + H2O <=> 2-Chloromaleylacetate (R05511, EC 3.1.1.45). Catalysed by carboxymethylenebutenolidase: ET445_10695.
  4-Chlorocatechol <=> 5-Chloro-2-hydroxymuconic semialdehyde. 4-Chlorocatechol + Oxygen <=> 5-Chloro-2-hydroxymuconic semialdehyde (R05406, EC 1.13.11.2). Catalysed by catechol 2,3-dioxygenase: ET445_05435.
  L-Allothreonine <=> Glycine. L-Allothreonine <=> Glycine + Acetaldehyde (R06171, EC 4.1.2.48). Catalysed by threonine aldolase: ET445_04760.
  (R,R)-Tartaric acid <=> 2-Hydroxy-3-oxosuccinate. (R,R)-Tartaric acid + NAD+ <=> 2-Hydroxy-3-oxosuccinate + NADH + H+ (R06180, EC 1.1.1.93). Catalysed by tartrate dehydrogenase/decarboxylase / D-malate dehydrogenase: ET445_08780.
  (R)-Lipoate <=> Lipoyl-AMP. ATP + (R)-Lipoate <=> Diphosphate + Lipoyl-AMP (R07770, EC 6.3.1.20). Catalysed by lipoate---protein ligase: ET445_02555.
  4-Fluoromuconolactone <=> 2-Maleylacetate. 4-Fluoromuconolactone + H2O <=> 2-Maleylacetate + Hydrofluoric acid (R08121, EC 3.1.1.45). Catalysed by carboxymethylenebutenolidase: ET445_10695.
  1D-chiro-Inositol <=> 1-Keto-D-chiro-inositol. 1D-chiro-Inositol + NAD+ <=> 1-Keto-D-chiro-inositol + NADH + H+ (R09951, EC 1.1.1.369). Catalysed by myo-inositol 2-dehydrogenase / D-chiro-inositol 1-dehydrogenase: ET445_08895.
  Linamarin <=> Acetone cyanohydrin. Linamarin + H2O <=> Acetone cyanohydrin + beta-D-Glucose (R10040, EC 3.2.1.21). Catalysed by beta-glucosidase: ET445_04470, ET445_06805; beta-glucosidase: ET445_01225, ET445_10975.
  (S)-2-Aminobutanoate <=> 2-Oxobutanoate. (S)-2-Aminobutanoate + 2-Oxoglutarate <=> 2-Oxobutanoate + L-Glutamate (R10991, EC 2.6.1.42). Catalysed by branched-chain amino acid aminotransferase: ET445_10465.
  (R)-Lipoate <=> Enzyme N6-(lipoyl)lysine. ATP + (R)-Lipoate + [Lipoyl-carrier protein]-L-lysine <=> Protein N6-(lipoyl)lysine + AMP + Diphosphate (R11143, EC 6.3.1.20). Catalysed by lipoate---protein ligase: ET445_02555.
  (R)-Lipoate <=> Lipoylprotein. ATP + (R)-Lipoate + Glycine cleavage system H <=> Lipoylprotein + AMP + Diphosphate (R12433, EC 6.3.1.20). Catalysed by lipoate---protein ligase: ET445_02555.
  Dihydrolipoate <=> Dihydrolipoyl-AMP. ATP + Dihydrolipoate <=> Dihydrolipoyl-AMP + Diphosphate (R12434). Catalysed by lipoate---protein ligase: ET445_02555.
  Daidzin <=> Daidzein. Daidzin + H2O <=> Daidzein + beta-D-Glucose (R13051, EC 3.2.1.21). Catalysed by beta-glucosidase: ET445_04470, ET445_06805; beta-glucosidase: ET445_01225, ET445_10975.
  2-Aminoethylphosphonate <=> Phosphonoacetaldehyde. 2-Aminoethylphosphonate + Oxygen + H2O <=> Phosphonoacetaldehyde + Ammonia + Hydrogen peroxide (R13389, EC 1.5.3.27). Catalysed by 2-(methylaminoethyl)phosphonate oxidase: ET445_15670.
  Acyl-[acyl-carrier protein] + Malonyl-[acyl-carrier protein] <=> 3-Oxoacyl-[acyl-carrier protein] + CO2 + Acyl-carrier protein (R02768, EC 2.3.1.179). Catalysed by 3-oxoacyl-[acyl-carrier-protein] synthase II: ET445_12910.

Other genes on the map
  atpB (ET445_15190): F-type H+-transporting ATPase subunit a [K02108]
  atpE (ET445_15185): F-type H+-transporting ATPase subunit c [K02110]
  ET445_15170: F0F1 ATP synthase subunit alpha [K02111; EC 7.1.2.2, 7.2.2.1]
  atpD (ET445_15160): F0F1 ATP synthase subunit beta [K02112; EC 7.1.2.2, 7.2.2.1]
  ctaD (ET445_12700): cytochrome c oxidase subunit I [K02274; EC 7.1.1.9]
  coxB (ET445_12705): cytochrome c oxidase subunit II [K02275; EC 7.1.1.9]
  ET445_12670: heme-copper oxidase subunit III [K02276; EC 7.1.1.9]
  ET445_14655: transport protein RbsD/FucU [K02431; EC 5.1.3.29]
  nagB (ET445_07725): glucosamine-6-phosphate deaminase [K02564; EC 3.5.99.6]
  ET445_13425: penicillin-binding protein 2 [K03587; EC 3.4.16.4]
  ET445_02200: FAD-dependent oxidoreductase [K03885; EC 1.6.5.9]
  ET445_09095: NAD(P)/FAD-dependent oxidoreductase [K03885; EC 1.6.5.9]
  ET445_12675: c-type cytochrome [K03889; EC 7.1.1.8]
  ET445_12680: ubiquinol-cytochrome C reductase [K03890; EC 7.1.1.8]
  ET445_12685: cytochrome bc complex cytochrome b subunit [K03891; EC 7.1.1.8]
  ET445_11230: hypothetical protein [K07258; EC 3.4.16.4]
  ET445_12360: D-alanyl-D-alanine carboxypeptidase [K07258; EC 3.4.16.4]
  ET445_16310: D-alanyl-D-alanine carboxypeptidase [K07259; EC 3.4.16.4, 3.4.21.-]
  ET445_02475: D-alanyl-D-alanine carboxypeptidase family protein [K07260; EC 3.4.17.14]
  ET445_10580: peptidase M15 [K07260; EC 3.4.17.14]
  ET445_12695: cytochrome c oxidase subunit 4 [K27109; EC 7.1.1.9]

Name of this pathway: Metabolic pathways - Agromyces protaetiae
KEGG pathway agf01100

Modules complete in this genome
  Valine/isoleucine biosynthesis, pyruvate => valine / 2-oxobutanoate => isoleucine (M00019)
  Serine biosynthesis, glycerate-3P => serine (M00020)
  Cysteine biosynthesis, serine => cysteine (M00021)
  Histidine biosynthesis, PRPP => histidine (M00026)
  Adenine ribonucleotide biosynthesis, IMP => ADP,ATP (M00049)
  Guanine ribonucleotide biosynthesis, IMP => GDP,GTP (M00050)
  Polyamine biosynthesis, arginine => ornithine => putrescine (M00134)
  Deoxyribonucleotide biosynthesis, ADP/GDP/CDP/UDP => dATP/dGTP/dCTP/dUTP (M00053)
  beta-Oxidation, acyl-CoA synthesis (M00086)
  Glucuronate degradation, glucuronate => pyruvate + glyceraldehyde-3P (M00061)
  Histidine degradation, histidine => N-formiminoglutamate => glutamate (M00045)
  Succinate dehydrogenase, prokaryotes (M00149)
  Citrate cycle, second carbon oxidation, 2-oxoglutarate => oxaloacetate (M00011)
  Glycolysis, core module involving three-carbon compounds (M00002)
  Gluconeogenesis, oxaloacetate => fructose-6P (M00003)
  Pentose phosphate pathway (Pentose phosphate cycle) (M00004)
  Pentose phosphate pathway, oxidative phase, glucose-6P => ribulose-5P (M00006)
  Glycolysis (Embden-Meyerhof pathway), glucose => pyruvate (M00001)
  NAD biosynthesis, aspartate => quinolinate => NAD (M00115)
  Pantothenate biosynthesis, valine/L-aspartate => pantothenate (M00119)
  Pentose phosphate pathway, non-oxidative phase, fructose-6P => ribose-5P (M00007)
  Proline biosynthesis, glutamate => proline (M00015)
  Lysine biosynthesis, succinyl-DAP pathway, aspartate => lysine (M00016)
  Methionine biosynthesis, aspartate => homoserine => methionine (M00017)
  Threonine biosynthesis, aspartate => homoserine => threonine (M00018)
  Coenzyme A biosynthesis, pantothenate => CoA (M00120)
  Cytochrome bc1 complex respiratory unit (M00151)
  Cytochrome c oxidase, prokaryotes (M00155)
  UDP-Glc biosynthesis, Glc => UDP-Glc (M00549)
  Glycine cleavage system (M00621)
  Galactose degradation, Leloir pathway, galactose => alpha-D-glucose-1P (M00632)
  UDP-Gal biosynthesis, Gal => UDP-Gal (M00554)
  Isoleucine biosynthesis, threonine => 2-oxobutanoate => isoleucine (M00570)
  F-type ATPase, prokaryotes and chloroplasts (M00157)
  CAM (Crassulacean acid metabolism), dark (M00168)
  Pyruvate oxidation, pyruvate => acetyl-CoA (M00307)
  Arginine biosynthesis, ornithine => arginine (M00844)
  dTDP-L-Rha biosynthesis, Glc-1P => dTDP-L-Rha (M00793)
  Lipoic acid biosynthesis, plants and bacteria, octanoyl-ACP => dihydrolipoyl-E2/H (M00881)
  Proline degradation, proline => glutamate (M00970)
  UDP-GlcNAc biosynthesis, prokaryotes, Fru-6P => UDP-GlcNAc (M00909)
  Pyridoxal phosphate biosynthesis, R5P + glyceraldehyde-3P + glutamine => pyridoxal-P (M00916)
  Thiamine salvage pathway, HMP/HET => TMP (M00899)
  UDP-MurNAc biosynthesis, Fru-6P => UDP-MurNAc (M00995)
  GDP-Man biosynthesis, Fru-6P => GDP-Man (M01000)

Related pathways
  Glycolysis / Gluconeogenesis; Citrate cycle (TCA cycle); Pentose phosphate pathway; Pentose and glucuronate interconversions; Fructose and mannose metabolism; Galactose metabolism; Ascorbate and aldarate metabolism; Fatty acid biosynthesis; Fatty acid elongation; Fatty acid degradation; Ubiquinone and other terpenoid-quinone biosynthesis; Oxidative phosphorylation; Arginine biosynthesis; Purine metabolism; Pyrimidine metabolism; Alanine, aspartate and glutamate metabolism; Glycine, serine and threonine metabolism; Monobactam biosynthesis; Cysteine and methionine metabolism; Valine, leucine and isoleucine degradation; Valine, leucine and isoleucine biosynthesis; Lysine biosynthesis; Lysine degradation; Penicillin and cephalosporin biosynthesis; Arginine and proline metabolism; Carbapenem biosynthesis; Histidine metabolism; Tyrosine metabolism; Phenylalanine metabolism; Chlorocyclohexane and chlorobenzene degradation; Benzoate degradation; Fluorobenzoate degradation; Tryptophan metabolism; Phenylalanine, tyrosine and tryptophan biosynthesis; Novobiocin biosynthesis; beta-Alanine metabolism; Taurine and hypotaurine metabolism; Selenocompound metabolism; Cyanoamino acid metabolism; D-Amino acid metabolism; Glutathione metabolism; Starch and sucrose metabolism; Other glycan degradation; Other types of O-glycan biosynthesis; Mannose type O-glycan biosynthesis; Amino sugar and nucleotide sugar metabolism; Streptomycin biosynthesis; Polyketide sugar unit biosynthesis; Acarbose and validamycin biosynthesis; O-Antigen nucleotide sugar biosynthesis; O-Antigen repeat unit biosynthesis; Exopolysaccharide biosynthesis; Peptidoglycan biosynthesis; Teichoic acid biosynthesis; Glycerolipid metabolism; Inositol phosphate metabolism; Glycerophospholipid metabolism; alpha-Linolenic acid metabolism; Sphingolipid metabolism; Pyruvate metabolism; Xylene degradation; Toluene degradation; Chloroalkane and chloroalkene degradation; Naphthalene degradation; Aminobenzoate degradation; Glyoxylate and dicarboxylate metabolism; Propanoate metabolism; Styrene degradation; Butanoate metabolism; C5-Branched dibasic acid metabolism; One carbon pool by folate; Methane metabolism; Carbon fixation by Calvin cycle; Other carbon fixation pathways; Thiamine metabolism; Riboflavin metabolism; Vitamin B6 metabolism; Nicotinate and nicotinamide metabolism; Pantothenate and CoA biosynthesis; Biotin metabolism; Lipoic acid metabolism; Folate biosynthesis; Porphyrin metabolism; Terpenoid backbone biosynthesis; Pinene, camphor and geraniol degradation; Nitrogen metabolism; Sulfur metabolism; Caprolactam degradation; Degradation of flavonoids; Biosynthesis of various plant secondary metabolites; Biosynthesis of unsaturated fatty acids
